One subsystem of AGORA2 Streptococcus pneumoniae GA41688, a genome-scale metabolic model of Streptococcus pneumoniae GA41688, version 2.01: 5 reactions and 5 genes.

- CoA + H+ + Hydroxymethylglutaryl-CoA <-> Acetoacetyl-CoA + Acetyl-CoA + H2O in the cytosol. Hydroxymethylglutaryl CoA synthase (EC 2.3.3.10), encoded by SPAR74_RS11445.
- ATP + (R)-mevalonate -> (R)-5-phosphonatomevalonate(3-) + ADP + H+ in the cytosol. Mevalonate Kinase (ATP) Cytosol, encoded by SPAR74_RS05140.
- (R)-5-phosphonatomevalonate(3-) + ATP -> (R)-5-Diphosphomevalonate + ADP in the cytosol. Phosphomevalonate Kinase, Cytosol, encoded by SPAR74_RS05150.
- (R)-5-Diphosphomevalonate + ATP -> ADP + CO2 + Isopentenyl diphosphate + phosphate in the cytosol. Diphosphomevalonate Decarboxylase, Cytosol, encoded by SPAR74_RS05145.
- Isopentenyl diphosphate <-> Dimethylallyl diphosphate in the cytosol. Isopentenyl-Diphosphate D-Isomerase (EC 5.3.3.2), encoded by SPAR74_RS05155.

Subsystem: Squalene and cholesterol synthesis